M8_S152.asm1 (Gibbons-Lab/2023_cdiff_venturelli): Membrane Lipid Metabolism
Organism: an organism or community that the file does not name
5 reactions and 9 genes.
The model file names no subsystems; reactions are grouped by the subsystem or pathway that their identifiers have in BiGG, VMH, KEGG or MetaCyc, so a group may be only a fragment of its pathway.

1. Acetyl-CoA carboxylase (ACCOAC), EC 6.4.1.2
   Acetyl-CoA + ATP + Bicarbonate => ADP + H+ + Malonyl CoA + Phosphate  (cytosol)
   Genes: M8_S152_k141_128_253 and M8_S152_k141_128_254 and M8_S152_k141_128_255 and M8_S152_k141_128_256
   Rhea 11308, 11309; KEGG R00742; MetaNetX MNXR95219

2. Acetyl-CoA:oxalate CoA-transferase (ACOXT)
   Acetyl-CoA + Oxalate <=> Acetate + Oxalyl-CoA  (cytosol)
   Genes: M8_S152_k141_27_73

3. 3-hydroxyacyl-CoA dehydrogenase (acetoacetyl-CoA) (HACD1i), EC 1.1.1.35
   (S)-3-Hydroxybutanoyl-CoA + NAD+ => Acetoacetyl-CoA + H+ + NADH  (cytosol)
   Genes: M8_S152_k141_43_45
   Rhea 30799, 30800; KEGG R01975; MetaNetX MNXR100541

4. Acyl-CoA dehydrogenase (butanoyl-CoA) (ACOAD1f), EC 1.3.3.6, 1.3.8.1, 1.3.8.7, 1.3.99.-, 1.3.99.3
   Butanoyl-CoA + FAD => Crotonoyl-CoA + FADH2  (cytosol)
   Rhea 24004, 24005; KEGG R01175; MetaNetX MNXR95302

5. Acyl-CoA dehydrogenase (butanoyl-CoA) (ACOAD1fr)
   Crotonoyl-CoA + FADH2 => Butanoyl-CoA + FAD  (cytosol)
   Genes: M8_S152_k141_43_47 or M8_S152_k141_43_48 or M8_S152_k141_43_49